blankName (saracardoso/Metabolic_Models): Isolated
Organism: Homo sapiens
21 reactions and 474 genes.

1. MAR08643, EC 3.1.1.1, 3.1.1.84, 3.1.1.56
   cocaine + H2O -> benzoate + ecgonine-methyl ester + H+  (cytosol)
   Genes: CES5A or CES3 or CES2 or CES1 Closed in the default model.

2. MAR08645, EC 3.1.1.84
   cocaine + H2O -> benzoate + ecgonine-methyl ester + H+  (endoplasmic reticulum)
   Genes: CES2

3. MAR09465, EC 3.2.1.10
   H2O + isomaltose -> 2 glucose  (extracellular)
   Genes: SI
   Evidence: PMID 17194452 Closed in the default model.

4. MAR09474, EC 2.1.1.6
   hippurate + SAM -> H+ + O-methylhippurate + SAH  (cytosol)
   Genes: COMT or LRRC51 or TOMT
   Evidence: PMID 4436409 Closed in the default model.

5. MAR09483, EC 3.4.21.59
   2 H2O + kinetensin -> kinetensin 1-3 + kinetensin 4-8 + leucine  (extracellular)
   Genes: TPSD1 or TPSAB1 or TPSB2
   Evidence: PMID 1800960 Closed in the default model.

6. MAR09801, EC 2.7.1.81
   GTP + L-hydroxylysine <-> GDP + 5-Phosphonooxy-L-lysine  (cytosol)
   Genes: HYKK

7. MAR09807, EC 4.2.3.134
   H2O + 5-Phosphonooxy-L-lysine -> 2-aminoadipate 6-semialdehyde + H+ + NH3 + Pi  (cytosol)
   Genes: PHYKPL

8. MAR09556, EC 3.2.1.23
   H2O + lactose-6-phosphate -> lactose + Pi  (extracellular)
   Genes: LCT and GLB1L and GLB1 and TMPPE
   Evidence: PMID 3109378 Closed in the default model.

9. MAR09561
   H2O + retinyl palmitate -> H+ + palmitate + retinol  (extracellular)
   Genes: CLPS
   Evidence: PMID 10769148, 8017323

10. MAR09571, EC 2.3.2.2
   gamma-glutamyl-beta-cyanoalanine + H2O -> glutamate + H+ + L-3-cyanoalanine  (extracellular)
   Genes: GGT5 or GGT1 or GGTLC2 or GGT7 or GGT2P or GGT6 or GGTLC3
   Evidence: PMID 1968061 Closed in the default model.

11. MAR09572, EC 2.3.2.2
   glutamate + 2 H+ + L-3-cyanoalanine -> CO2 + gamma-glutamyl-3-aminopropiononitrile + H2O  (extracellular)
   Genes: GGT5 or GGT1 or GGTLC2 or GGT7 or GGT2P or GGT6 or GGTLC3
   Evidence: PMID 1968061 Closed in the default model.

12. Formation of Alanylalanine (MAR09798), EC 6.3.2.4
   ATP + 2 D-alanine -> ADP + H+ + Pi + D-alanyl-D-alanine  (cytosol)

13. Hydrolysis of Alanylalanine (MAR06861)
   H2O + D-alanyl-D-alanine <-> 2 alanine  (cytosol)
   Genes: CNDP2 or CNDP1
   Evidence: PMID 6993048, 4652039, 4919261, 20178671, 12473676

14. MAR09488, EC 2.7.11.19
   2 [phosphorylase B] + 4 ATP -> [phosphorylase A] + 4 ADP  (cytosol)
   Genes: (PHKA1 and PHKB and PHKG1) or PHKA2 or CALM2 or PHKG2 or CALM3 or CALM1

15. MAR09489, EC 3.1.3.17
   [phosphorylase A] + 4 H2O -> 2 [phosphorylase B] + 4 H+ + 4 Pi  (cytosol)

16. MAR09493, EC 2.7.11.18
   MAM00190c + ATP -> [myosin light chain]-phosphate + ADP  (cytosol)
   Genes: MYLK or MYLK2 or OBSL1 or MYLK3 or MYLK4 Closed in the default model.

17. MAR09494, EC 3.1.3.53
   [myosin light chain]-phosphate + H2O -> MAM00190c + H+ + Pi  (cytosol) Closed in the default model.

18. MAR09516, EC 3.1.3.43
   [pyruvate dehydrogenase (acetyl transferring)]-phosphate + H2O -> [pyruvate dehydrogenase (acetyl transferring)] + Pi  (cytosol)
   Genes: PDP1 or PDP2 Closed in the default model.

19. MAR09517, EC 2.7.11.2
   [pyruvate dehydrogenase (acetyl transferring)] + ATP -> [pyruvate dehydrogenase (acetyl transferring)]-phosphate + ADP + H+  (cytosol)
   Genes: PDK4 or PDK2 or PDK3 or PDK1 Closed in the default model.

20. MAR09577, EC 2.7.11.1, 2.7.11.8, 2.7.11.9, 2.7.11.10, 2.7.11.11, 2.7.11.12, 2.7.11.13, 2.7.11.17, 2.7.11.21, 2.7.11.22, 2.7.11.24, 2.7.11.25, 2.7.11.30, 2.7.12.1, 2.7.12.2
   [protein] + ATP -> ADP + phosphoprotein  (cytosol)
   Genes: (TGFBR1 and TGFBR2) or (IKBKB and CHUK) or (TRPM7 and TRPM6) or (CSNK2A2 and CSNK2A1) or (CDK8 and CDK19) or (RAF1 and BRAF) or CAMKK1 or PRKAR2B or MAP3K14 or MAP3K9 or CDKL3 or MARK4 or CDKL5 or CAMK1G or CDK11A or DYRK4 or MAP4K3 or MAP4K5 or CLK1 or PRKCH or VRK2 or MAP2K3 or DAPK2 or TRIO or MAPK9 or EIF2AK2 or CDK14 or CAMK2B or RIOK2 or CDK17 or WNK1 or HIPK2 or PKN2 or MAP2K4 or SLK or PRKCQ or CDK13 or PRKCZ or ROCK1 or MAST4 or MAPK6 or TESK2 or CSNK2A2 or CAMK2A or MAP4K4 or RPS6KA2 or MYO3B or PRKACA or RPS6KA6 or SPEG or MARK2 or STK10 or MAP3K13 or NUAK1 or MARK3 or MAP2K7 or PAK3 or ARAF or MKNK1 or MOK or STK17B or ULK2 or MAP3K4 or MAST2 or EIF2AK1 or NLK or AURKA or MAPKAPK5 or IRAK3 or MAP3K20 or MAP3K1 or MYO3A or SRPK1 or CDC7 or MAST3 or MKNK2 or MAPK1 or CDKL1 or VRK1 or RPS6KA5 or SGK2 or STK4 or CSNK2A1 or PAK5 or RIOK3 or PIM2 or CDK16 or STK24 or MAPK3 or SGK3 or RIPK2 or STK3 or MAP4K1 or DMPK or VRK3 or AURKC or DYRK1B or AKT2 or PRKD2 or MAST1 or CDK6 or PRKAG2 or LIMK1 or TESK1 or MAPK8 or BMPR1A or MAP3K8 or RPS6KB1 or PRKAR1A or MAP2K6 or MAPK10 or HIPK3 or CAMKK2 or MAK or MAPK14 or STK38 or CILK1 or PRP4K or TTK or CERT1 or CLK4 or CSNK1A1 or PRKAR2A or NEK11 or MAPKAPK3 or ACVR2B or NEK4 or ACVR1 or STK16 or PASK or STK25 or PRKD3 or AAK1 or MARK1 or AKT3 or CDK18 or NEK2 or RPS6KA1 or STK11 or SGK1 or NEK6 or NEK9 or MASTL or ACVR2A or CIT or PKN1 or CDK2 or ACVR1C or RIOK1 or GTF2F1 or STK35 or WNK4 or PRKCG or MAP2K2 or DYRK2 or PKMYT1 or EIF2AK4 or RIPK3 or PRKCSH or STK33 or PAK4 or MAP3K10 or PNCK or LATS1 or PRKAB2 or PRKAA1 or DSTYK or DCLK1 or CSNK1G2 or CDK7 or IRAK2 or CAMK1 or ROCK2 or ERN2 or STK26 or TAOK3 or SRPK2 or MAP3K7 or AMHR2 or CDK4 or ACVR1B or NEK3 or RPS6KC1 or CDK9 or PIM1 or RIPK1 or NEK1 or MAP2K5 or PAK6 or CDK15 or PRKG2 or BMPR1B or BMP2K or CDKL2 or ACVRL1 or MAP3K12 or TSSK4 or ULK3 or PDPK1 or MINK1 or CSNK1D or MAPK4 or HUNK or AKT1 or PLK4 or MAP3K6 or PRKACB or DYRK3 or MAP3K21 or CDC42BPA or CAMK2D or PLK2 or MYLK4 or TLK2 or CASK or TAF1 or PSKH2 or CAMK2G or PAK1 or ATM or CHEK1 or TAOK2 or LATS2 or CSNK1G3 or NEK7 or UHMK1 or CAMK4 or STK32B or PRKCA or LRRK1 or TNIK or TTN or CDK20 or MAPK13 or BUB1B or SMG1 or DYRK1A or PINK1 or PSKH1 or KALRN or PKN3 or BRSK1 or TAOK1 or SIK3 or NEK8 or RPS6KA4 or PRKAA2 or TSSK3 or MAPKAPK2 or HIPK1 or STK36 or NUAK2 or PRKCI or SNRK or PRKCD or STK17A or CDK5 or FASTK or PRKACG or WNK2 or MELK or STK32C or ILK or WEE1 or MAPK7 or PRKCB or PLK1 or CDK12 or DAPK3 or ULK4 or MAP4K2 or PBK or MLKL or MAP2K1 or CSNK1G1 or STK32A or BUB1 or MAP3K2 or SIK2 or CDK1 or DCLK2 or PRKCE or CDC42BPG or EIF2AK3 or TP53RK or MOS or OXSR1 or MAP3K11 or PLK3 or BRSK2 or ATR or RPS6KB2 or CLK2 or ULK1 or RPS6KA3 or TSSK6 or ERN1 or GAK or AURKB or CLK3 or CSNK1A1L or PAK2 or MAP3K15 or MAPK15 or LMTK1 or LIMK2 or CAMK1D or RIPK4 or TBK1 or CHEK2 or PRKX or IRAK1 or PRKD1 or SRPK3 or CDK10 or MAPK11 or PRKG1 or BCR or MAPK12 or PRKAR1B or SBK1 or LRRK2 or STK31 or PIK3R4 or WNK3 or DAPK1 or NEK5 or MAP3K5 or IRAK4 or PIM3 or TLK1 or STK39 or CDC42BPB or MAP3K3 or BMPR2 or WHR1 or CSNK2B or CDKL4 or TSSK2 or STK38L or TSSK1B or CSNK1E or WEE2 or CDK11B or CDK3 or PRKDC or IKBKE Closed in the default model.

21. MAR09578, EC 3.1.3.16
   H2O + phosphoprotein -> [protein] + H+ + Pi  (cytosol)
   Genes: (PPP3CA and PPP3R1) or (PPP2R1A and PPP2CA) or (PPP2CB and PPP2R1A and PPP2R2A) or PPP5C or PHLPP2 or CTDP1 or PPP2R3A or PPP2R2C or DUSP13B or DUSP12 or PHLPP1 or SSH1 or PPEF1 or PPM1F or CDKN3 or PPM1A or PPP3CB or DUSP3 or PTPMT1 or DUSP16 or EPM2A or DUSP22 or PPM1G or PPP6C or PPP1R3C or DUSP1 or DUSP4 or PPP3CC or RPAP2 or STYXL1 or DUSP9 or PPP1R1B or ILKAP or DUSP26 or PPP1R1A or PPP2R1B or PPM1B or DUSP5 or DUSP6 or SSH2 or DUSP10 or DUSP11 or CTDSP1 or CTDSPL or DUSP15 or PPP4C or PPP1R3A or PPEF2 or PPP2R2B or DUSP2 or DUSP23 or SSU72 or DUSP19 or PPM1K or DUSP7 or PPM1M or UBLCP1 or DUSP18 or PPP2R3B or PPM1D or PPP1CA or SSH3 or PPM1E or CTDSP2 or PPP1R2 or DUSP8 or PPP1CC or PPP3R2 or DUSP28 or DUSP29 or DUSP21 or STYXL2 or PPP1CB or PGAM5 or DUSP14 Closed in the default model.